Pathway: Butanoate metabolism - Chitinophaga sp. 180180018-2
KEGG pathway chii00650
Organism: Chitinophaga sp. 180180018-2 (Prokaryotes > Bacteria > Bacteroidota > Chitinophaga)
Derived from the reference map by orthology, which does not show that the pathway is active here.
Only part of this genome's gene assignments is listed here.
Class: Metabolism > Carbohydrate metabolism

Reactions
  Acetoacetate <=> Acetoacetyl-CoA. Succinyl-CoA + Acetoacetate <=> Succinate + Acetoacetyl-CoA (R00410, EC 2.8.3.5). Catalysed by 3-oxoacid CoA-transferase subunit A: atoD (UNH65_01185).
  Pyruvate => (S)-2-Acetolactate. (S)-2-Acetolactate + CO2 <=> 2 Pyruvate (R00226, EC 2.2.1.6). Catalysed by acetolactate synthase I/II/III large subunit: UNH65_24310; acetolactate synthase I/III small subunit: ilvN (UNH65_24305).
  Pyruvate => Acetyl-CoA. 2 Reduced ferredoxin + Acetyl-CoA + CO2 + 2 H+ <=> 2 Oxidized ferredoxin + Pyruvate + CoA (R01196, EC 1.2.7.11). Catalysed by 2-oxoglutarate/2-oxoacid ferredoxin oxidoreductase subunit alpha: porG (UNH65_27800).
  Butanoyl-CoA => Crotonoyl-CoA. Butanoyl-CoA + FAD <=> FADH2 + Crotonoyl-CoA (R01175, EC 1.3.8.1). Catalysed by butyryl-CoA dehydrogenase: UNH65_27240.
